One subsystem of 2702.107 (emmamglass/bacterialvaginosis_interactions), a genome-scale metabolic model of Gardnerella vaginalis: 3 reactions and 4 genes.
The model file names no subsystems; reactions are grouped by the subsystem or pathway that their identifiers have in BiGG, VMH, KEGG or MetaCyc, so a group may be only a fragment of its pathway.
Identifiers like gvg:HMPREF0421_20475 are KEGG genes, often of other species, which seem to stand in for this genome's matching genes.

- ATP + L-Alanine + UDP-MurNAc => ADP + Phosphate + H+ + UDP-N-acetylmuramoyl-L-alanine in the cytosol. UDP-N-acetylmuramate:L-alanine ligase (ADP-forming) (EC 6.3.2.8), encoded by gvg:HMPREF0421_20475.
- UDP-N-acetylmuramoyl-L-alanine + D-Glutamate + ATP => UDP-N-acetylmuramoyl-L-alanyl-D-glutamate + ADP + Phosphate + H+ in the cytosol. UDP-N-acetylmuramoyl-L-alanine:D-glutamate ligase(ADP-forming) (EC 6.3.2.9), encoded by gvg:HMPREF0421_20472 or teh:GKE56_06805.
- L-Glutamate <=> D-Glutamate in the cytosol. Glutamate Racemase (EC 5.1.1.3), encoded by gvg:HMPREF0421_20490.

Genes: gvg:HMPREF0421_20472, teh:GKE56_06805, gvg:HMPREF0421_20475, gvg:HMPREF0421_20490

Subsystem: D-Glutamine and D-glutamate metabolism